AGORA2 Helicobacter pylori Hp H 36: Miscellaneous
Organism: Helicobacter pylori Hp H 36
11 reactions and 20 genes.
Reactions are grouped by the subsystem they have in other AGORA2 strains.

- Amide + Water <=> R total + Ammonium in the cytoplasm. Amide hydrolase, encoded by AYS58_RS05210.
- 2,3-bisphosphonato-D-glycerate(5-) + ATP + proton <=> ADP + Cyclic 2,3-bisphospho-D-glycerate + hydrogenphosphate in the cytoplasm. cyclic 2,3-diphosphoglycerate synthase, encoded by AYS58_RS02690.
- L-arginine + Glyceraldehyde 3-phosphate <=> proton + L-N2-(2-Carboxyethyl)arginine + hydrogenphosphate in the cytoplasm. D-Glyceraldehyde 3-phosphate phosphatase, encoded by WP_000346476.1 or AYS58_RS04250.
- Carbon dioxide + Water <=> proton + Bicarbonate in the cytoplasm. Carboxylic Acid Dissociation (EC 4.2.1.1), encoded by WP_001881360.1 or AYS58_RS00565 or WP_000643003.1 or AYS58_RS06400 or WP_000650198.1.
- tRNA-Containing-N7-Methylguanine + S-Adenosyl-L-homocysteine + proton <=> tRNA-Guanine + S-Adenosyl-L-methionine in the cytoplasm. S-Adenosyl-L-Methionine:tRNA Guanine N7-Methyltransferase; (EC 2.1.1.33), encoded by WP_000862776.1 or WP_000278646.1 or WP_025444884.1.
- N-Substituted-Aminoacyl-tRNA + Water => N-Substituted-Amino-Acid + tRNA in the cytoplasm. Aminoacyl-tRNA Aminoacylhydrolase (EC 3.1.1.29), encoded by AYS58_RS03365.
- 2-Hydroxymethylnaphthalene + Nicotinamide adenine dinucleotide <=> 2-Naphthaldehyde + proton + Nicotinamide adenine dinucleotide - reduced in the cytoplasm. alcohol:NAD+ oxidoreductase, encoded by AYS58_RS07870 or AYS58_RS02910.
- 1-Hydroxymethylnaphthalene + Nicotinamide adenine dinucleotide <=> 1-Naphthaldehyde + proton + Nicotinamide adenine dinucleotide - reduced in the cytoplasm. alcohol:NAD+ oxidoreductase, encoded by AYS58_RS07870 or AYS58_RS02910.
- Primary alcohol + Nicotinamide adenine dinucleotide <=> Aldehyde + proton + Nicotinamide adenine dinucleotide - reduced in the cytoplasm. primary_alcohol:NAD+ oxidoreductase, encoded by AYS58_RS02910 or AYS58_RS07870.
- Hydrogen peroxide + methanol => formaldehyde + 2 Water in the cytoplasm. Peroxidase (Multiple Substrates) (EC 1.11.1.21, 1.11.1.6, 1.11.1.7), encoded by WP_000247345.1 or WP_000719613.1 or AYS58_RS05795 or AYS58_RS02860 or WP_000961634.1.
- Secondary alcohol + Nicotinamide adenine dinucleotide <=> proton + Ketone + Nicotinamide adenine dinucleotide - reduced in the cytoplasm. Secondary_alcohol:NAD+ oxidoreductase, encoded by AYS58_RS07870 or AYS58_RS02910.